Alternate Carbon, Levulinate Metabolism in an organism or community that the file does not name
Subsystem of SRR9274659.asm1 (Gibbons-Lab/2021_microbiome_course_data), a genome-scale metabolic model of an organism or community that the file does not name. It holds 7 reactions and 2 genes.
The model file names no subsystems; reactions are grouped by the subsystem or pathway that their identifiers have in BiGG, VMH, KEGG or MetaCyc, so a group may be only a fragment of its pathway.

1. Levulinate CoA ligase (LEVUACOAL)
   4 Oxopentanoate + ATP + Coenzyme A → 4 Oxopentanoyl CoA + AMP + Diphosphate  (cytosol)
   Genes: k141_17_146

2. 4 Oxopentanoyl CoA 4 dehydrogenase (NAD) (4OXPTCOADHx)
   4 Oxopentanoyl CoA + H+ + Nicotinamide adenine dinucleotide - reduced → 4 Hydroxypentanoyl CoA + Nicotinamide adenine dinucleotide  (cytosol)
   Genes: k141_9_187

3. 4 Hydroxypentanoyl CoA kinase (4HPTNCOAK)
   4 Hydroxypentanoyl CoA + ATP → 4 Phosphooxypentanoyl CoA + ADP + H+  (cytosol)

4. 4 (Phosphooxy pentanoyl CoA mutase (4POPCOAM)
   4 Phosphooxypentanoyl CoA → 3 Pentenoyl CoA + Phosphate  (cytosol)

5. 4 (Phosphooxy pentanoyl CoA mutase (4POPCOAM2)
   3 Pentenoyl CoA ⇌ 2 Pentenoyl CoA  (cytosol)

6. 4 (Phosphooxy pentanoyl CoA mutase (4POPCOAM3)
   2 Pentenoyl CoA + H2O → 3-Hydroxypentoyl-CoA  (cytosol)

7. 4 Oxopentanoyl CoA 4 dehydrogenase (NADP) (4OXPTCOADHy)
   4 Oxopentanoyl CoA + H+ + Nicotinamide adenine dinucleotide phosphate - reduced → 4 Hydroxypentanoyl CoA + Nicotinamide adenine dinucleotide phosphate  (cytosol)
   Genes: k141_9_187

Genes: k141_9_187, k141_17_146